Ubiquinone and other terpenoid-quinone biosynthesis in Bacillus cereus VD200
Subsystem of AGORA2 Bacillus cereus VD200, a genome-scale metabolic model of Bacillus cereus VD200, version 2.01. It holds 26 reactions and 15 genes.

1. Chorismate pyruvate lyase (CHRPL), EC 4.1.3.40
   chorismate -> 4-hydroxybenzoate + Pyruvate  (cytosol)

2. Hydroxybenzoate octaprenyltransferase (HBZOPT), EC 2.5.1.39
   4-hydroxybenzoate + all-trans-Octaprenyl diphosphate -> 3-Octaprenyl-4-hydroxybenzoate + Diphosphate  (cytosol)

3. Octaprenyl-hydroxybenzoate decarboxylase (OPHBDC), EC 4.1.1.-
   3-Octaprenyl-4-hydroxybenzoate + H+ -> 2-Octaprenylphenol + CO2  (cytosol)

4. 2-Octaprenylphenol hydroxylase (anaerobic) (OPHHX3)
   2-Octaprenylphenol + 2 ATP + 3 H2O + NAD+ -> 2-Octaprenyl-6-hydroxyphenol + 2 ADP + 3 H+ + NADH + 2 phosphate  (cytosol)

5. 2-octaprenyl-6-hydroxyphenol methylase (OHPHM), EC 2.1.1.222, 2.1.1.64
   2-Octaprenyl-6-hydroxyphenol + S-Adenosyl-L-methionine -> 2-Octaprenyl-6-methoxyphenol + S-Adenosyl-L-homocysteine + H+  (cytosol)
   Genes: WP_000444381.1 or IKG_RS05705

6. 2-octaprenyl-6-methoxyphenol hydroxylase (anaerobic) (OMPHHX3), EC 1.14.13.-
   2-Octaprenyl-6-methoxyphenol + 2 ATP + 3 H2O + NAD+ -> 2-Octaprenyl-6-methoxy-1,4-benzoquinol + 2 ADP + 3 H+ + NADH + 2 phosphate  (cytosol)

7. 2-Octaprenyl-6-methoxy-benzoquinol methylase (OMBZLM), EC 2.1.1.201
   2-Octaprenyl-6-methoxy-1,4-benzoquinol + S-Adenosyl-L-methionine -> 2-Octaprenyl-3-methyl-6-methoxy- 1,4-benzoquinol + S-Adenosyl-L-homocysteine + H+  (cytosol)

8. 2-Octaprenyl-3-methyl-6-methoxy-1,4-benzoquinol hydroxylase (anaerobic) (OMMBLHX3), EC 1.14.13.-
   2-Octaprenyl-3-methyl-6-methoxy- 1,4-benzoquinol + 2 ATP + 3 H2O + NAD+ -> 2-Octaprenyl-3-methyl-5-hydroxy-6-methoxy-1,4-benzoquinol + 2 ADP + 3 H+ + NADH + 2 phosphate  (cytosol)

9. 3-Dimethylubiquinonol 3-methyltransferase (DMQMT), EC 2.1.1.64
   2-Octaprenyl-3-methyl-5-hydroxy-6-methoxy-1,4-benzoquinol + S-Adenosyl-L-methionine -> S-Adenosyl-L-homocysteine + H+ + Ubiquinol-8  (cytosol)

10. S-adenosylmethione,2-demthylmenaquinone methyltransferase (menaquinone 7) (AMMQT72)
   S-Adenosyl-L-homocysteine + Menaquinol 7 + NADP+ -> 2-Demethylmenaquinone 7 + S-Adenosyl-L-methionine + NADPH  (cytosol)

11. 1,4-dihydroxy-2-naphthoate polyprenyltransferase (DHNAOT7), EC 2.5.1.74
   2-Demethylmenaquinone 7 + CO2 + NADH + Diphosphate -> 1,4-Dihydroxy-2-naphthoate + all-trans-Heptaprenyl diphosphate + NAD+  (cytosol)

12. 1,4-dihydroxy-2-naphthoate octaprenyltransferase (EC 2.5.1.74) (DHNAOPT)
   1,4-Dihydroxy-2-naphthoate + Phytyl diphosphate <-> CO2 + Demethylphylloquinone + H+ + Diphosphate  (cytosol)
   Genes: WP_000425766.1

13. 2-heptaprenyl-1,4-naphthoquinone methyltransferase (EC 2.1.1.163) (PHYQS), EC 2.1.1.-
   S-Adenosyl-L-methionine + Demethylphylloquinone <-> S-Adenosyl-L-homocysteine + H+ + phylloquinone  (cytosol)
   Genes: IKG_RS02680 or (WP_000444381.1 or IKG_RS05705)

14. 1,4-dihydroxy-2-naphthoate octaprenyltransferase (DHNAOT)
   1,4-Dihydroxy-2-naphthoate + all-trans-Octaprenyl diphosphate -> 2-Demethylmenaquinone 8 + CO2 + H+ + Diphosphate  (cytosol)
   Genes: 1053244.3.4881.peg

15. S-adenosylmethione:2-demthylmenaquinone methyltransferase (menaquinone 8) (AMMQT8)
   2-Demethylmenaquinone 8 + S-Adenosyl-L-methionine -> S-Adenosyl-L-homocysteine + H+ + Menaquinone 8  (cytosol)
   Genes: IKG_RS02680

16. 1,4-dihydroxy-2-naphthoate octaprenyltransferase (DHNAOT4), EC 2.5.1.74
   1,4-Dihydroxy-2-naphthoate + H+ + all-trans-Octaprenyl diphosphate -> 2-Demethylmenaquinol 8 + CO2 + Diphosphate  (cytosol)
   Genes: WP_000425766.1

17. S-adenosylmethione:2-demthylmenaquinole methyltransferase (menaquinone 8) (AMMQLT8), EC 2.1.1.163
   2-Demethylmenaquinol 8 + S-Adenosyl-L-methionine -> S-Adenosyl-L-homocysteine + H+ + Menaquinol 8  (cytosol)

18. 2 succinyl 6 hydroxy 2 4 cyclohexadiene 1 carboxylate synthase (2S6HCC), EC 4.2.99.20, 2.2.1.9
   2-Oxoglutarate + H+ + Isochorismate <-> 2-Succinyl-6-hydroxy-2,4-cyclohexadiene-1-carboxylate + CO2 + Pyruvate  (cytosol)

19. O-succinylbenzoate-CoA synthase (SUCBZS), EC 4.2.1.-
   2-Succinyl-6-hydroxy-2,4-cyclohexadiene-1-carboxylate -> H2O + o-Succinylbenzoate  (cytosol)
   Genes: 1053244.3.4875.peg

20. o-succinylbenzoate-CoA ligase (SUCBZL), EC 6.2.1.26
   ATP + CoA + o-Succinylbenzoate -> AMP + Diphosphate + O-Succinylbenzoyl-CoA  (cytosol)
   Genes: 1053244.3.4876.peg

21. 1,4-dihydroxy-2-naphthoyl-CoA synthase (DHNAS)
   H+ + O-Succinylbenzoyl-CoA -> 1,4-Dihydroxy-2-naphthoyl-CoA + H2O  (cytosol)
   Genes: IKG_RS24495 or (IKG_RS12150 or WP_000775436.1)

22. 1,4-dihydroxy-2-naphthoyl-CoA hydrolase (NCOAH)
   1,4-Dihydroxy-2-naphthoyl-CoA + H2O -> CoA + 1,4-Dihydroxy-2-naphthoate + H+  (cytosol)
   Genes: 1053244.3.4917.peg

23. naphthoate synthase (NPHS), EC 4.1.3.36
   O-Succinylbenzoyl-CoA -> CoA + 1,4-Dihydroxy-2-naphthoate  (cytosol)
   Genes: 1053244.3.4877.peg

24. isochorismate synthase (ICHORS), EC 5.4.99.6
   chorismate <-> Isochorismate  (cytosol)
   Genes: 1053244.3.4880.peg

25. 2-succinyl-5-enolpyruvyl-6-hydroxy-3-cyclohexene-1-carboxylic-acid synthase (SEPHCHS), EC 2.2.1.9
   2-Oxoglutarate + H+ + Isochorismate -> 2-Succinyl-5-enolpyruvyl-6-hydroxy-3-cyclohexene-1-carboxylate + CO2  (cytosol)
   Genes: 1053244.3.4879.peg

26. 2-succinyl-6-hydroxy-2,4-cyclohexadiene-1-carboxylate synthase (SHCHCS3), EC 4.2.99.20
   2-Succinyl-5-enolpyruvyl-6-hydroxy-3-cyclohexene-1-carboxylate -> 2-Succinyl-6-hydroxy-2,4-cyclohexadiene-1-carboxylate + Pyruvate  (cytosol)
   Genes: 1053244.3.4878.peg

Genes: IKG_RS02680, WP_000425766.1, 1053244.3.4881.peg, IKG_RS24495, IKG_RS12150, WP_000775436.1, 1053244.3.4880.peg, 1053244.3.4917.peg, 1053244.3.4877.peg, WP_000444381.1, IKG_RS05705, 1053244.3.4879.peg, 1053244.3.4878.peg, 1053244.3.4876.peg, 1053244.3.4875.peg